Organism: Rattus norvegicus
Category: Metabolic

Summary
A triglyceride (TG, triacylglycerol, TAG, or triacylglyceride) is an ester derived from glycerol and three fatty acids. Triglycerides are the main constituents of body fat in humans and other animals, as well as vegetable fat. They are also present in the blood to enable the bidirectional transference of adipose fat and blood glucose from the liver, and are a major component of human skin oils (Wikipedia). De novo biosynthesis of triglycerides is also known as the phosphatidic acid pathway, and it is mainly associated with the liver and adipose tissue. All membrane-localized enzymes are coloured dark green in the image. First, dihydroxyacetone phosphate (or glycerone phosphate) from glycolysis is used by the cytosolic enzyme glycerol-3-phosphate dehydrogenase [NAD(+)] to synthesize sn-glycerol 3-phosphate. Second, the mitochondrial outer membrane enzyme glycerol-3-phosphate acyltransferase esterifies an acyl-group to the sn-1 position of sn-glycerol 3-phosphate to form 1-acyl-sn-glycerol 3-phosphate (lysophosphatidic acid or LPA). The next three steps are localized to the endoplasmic reticulum membrane. The enzyme 1-acyl-sn-glycerol-3-phosphate acyltransferase converts LPA into phosphatidic acid (1,2-diacyl-sn-glycerol 3-phosphate) by esterifying an acyl-group to the sn-2 position of the glycerol backbone. Next, magnesium-dependent phosphatidate phosphatase catalyzes the conversion of phosphatidic acid into diacylglycerol. Last, the enzyme diacylglycerol O-acyltransferase synthesizes triacylglycerol from diacylglycerol and a fatty acyl-CoA.

Reactions
1. NADH + Dihydroxyacetone phosphate + Hydrogen Ion => NAD + Glycerol 3-phosphate; catalyst: Glycerol-3-phosphate dehydrogenase [NAD(+)], cytoplasmic (Gpd1l)
2. Glycerol 3-phosphate + Adrenoyl-CoA => Coenzyme A + LPA(22:4(7Z,10Z,13Z,16Z)/0:0); catalyst: Glycerol-3-phosphate acyltransferase 2, mitochondrial (Gpat2)
3. Transport: LPA(22:4(7Z,10Z,13Z,16Z)/0:0) [Mitochondrial Outer Membrane] => LPA(22:4(7Z,10Z,13Z,16Z)/0:0) [Endoplasmic Reticulum Membrane]
4. Osbondoyl-CoA + LPA(22:4(7Z,10Z,13Z,16Z)/0:0) => Coenzyme A + PA(22:4(7Z,10Z,13Z,16Z)/22:5(4Z,7Z,10Z,13Z,16Z)); catalyst: 1-acylglycerol-3-phosphate O-acyltransferase 1
5. Water + PA(22:4(7Z,10Z,13Z,16Z)/22:5(4Z,7Z,10Z,13Z,16Z)) => DG(22:4(7Z,10Z,13Z,16Z)/22:5(4Z,7Z,10Z,13Z,16Z)/0:0) + Phosphate; catalyst: Lipin 2
6. Clupanodonoyl-CoA + DG(22:4(7Z,10Z,13Z,16Z)/22:5(4Z,7Z,10Z,13Z,16Z)/0:0) => Coenzyme A + TG(22:4(7Z,10Z,13Z,16Z)/22:5(4Z,7Z,10Z,13Z,16Z)/22:5(7Z,10Z,13Z,16Z,19Z)); catalyst: Diacylglycerol O-acyltransferase (Dgat1)

Linked pathways
Glycolysis via Dihydroxyacetone phosphate

Proteins
Glycerol-3-phosphate dehydrogenase [NAD(+)] (Gpd1l, D3ZAP9); Glycerol-3-phosphate acyltransferase 2, mitochondrial (Gpat2, D3ZI76); 1-acylglycerol-3-phosphate O-acyltransferase 1; Lipin 2; Diacylglycerol O-acyltransferase 1 (Dgat1, Q9ERM3)

Metabolites
Adrenoyl-CoA; Clupanodonoyl-CoA; Coenzyme A; DG(22:4(7Z,10Z,13Z,16Z)/22:5(4Z,7Z,10Z,13Z,16Z)/0:0); Dihydroxyacetone phosphate; Glycerol 3-phosphate; Hydrogen Ion; LPA(22:4(7Z,10Z,13Z,16Z)/0:0); NAD; NADH; Osbondoyl-CoA; PA(22:4(7Z,10Z,13Z,16Z)/22:5(4Z,7Z,10Z,13Z,16Z)); Phosphate; TG(22:4(7Z,10Z,13Z,16Z)/22:5(4Z,7Z,10Z,13Z,16Z)/22:5(7Z,10Z,13Z,16Z,19Z)); Water

Pathway: De Novo Triacylglycerol Biosynthesis TG(22:4(7Z,10Z,13Z,16Z)/22:5(4Z,7Z,10Z,13Z,16Z)/22:5(7Z,10Z,13Z,16Z,19Z)) (SMP0092376, PW093397)